TCA cycle II (plants and fungi) in Citrobacter youngae
Subsystem of Citrobacter_youngae_Metacyc (JunGeng/Microbiota-D3), a genome-scale metabolic model of Citrobacter youngae. It holds 7 reactions and 14 genes.

- (S)-malate <-> fumarate + H2O in the system. fumarase;fumarate hydratase;fumarase C;fumarase A;fumarase B (EC 4.2.1.2), encoded by fumD or WP_124021044.1 or WP_124021288.1 or WP_124021758.1.
- 2-oxoglutarate + CoA + NAD+ -> CO2 + NADH + succinyl-CoA in the system. 2-ketoglutarate dehydrogenase;dihydrolipoamide dehydrogenase;2-oxoglutarate dehydrogenase, encoded by WP_003022925.1 or WP_124021290.1 or WP_124021864.1.
- ATP + CoA + succinate <-> ADP + phosphate + succinyl-CoA in the system. succinyl-CoA synthetase (ADP-forming);succinate-CoA ligase;Succinyl-CoA ligase;succinyl-CoA ligase (EC 6.2.1.5), encoded by sucC or sucD.
- (S)-malate + NAD+ <-> NADH + oxaloacetate + H+ in the system. malate dehydrogenase;malate dehydrogenase (NAD-linked);malate dehydrogenase (NAD) (EC 1.1.1.37), encoded by mdh.
- acetyl-CoA + oxaloacetate + H2O -> citrate + CoA + H+ in the system. citrate synthase (EC 2.3.3.16, 2.3.3.1), encoded by prpC or WP_106671929.1.
- citrate <-> cis-aconitate + H2O in the system. citrate hydro-lyase;citrate dehydratase;citrate hydro-lyase (cis-aconitate-forming);aconitase;aconitate hydratase;Cytoplasmic aconitate hydratase, encoded by acnB or WP_101742282.1.
- cis-aconitate + H2O <-> D-threo-isocitrate in the system. D-threo-isocitrate hydro-lyase (cis-aconitate-forming);aconitate hydratase;aconitase, encoded by WP_101742282.1.

Genes: fumD, WP_124021044.1, WP_124021288.1, WP_124021758.1, prpC, WP_106671929.1, WP_101742282.1, acnB, WP_003022925.1, WP_124021290.1, WP_124021864.1, sucC, sucD, mdh